One subsystem of EMBL GEMs Olegusella massiliensis KHD7, a genome-scale metabolic model of Olegusella massiliensis KHD7: 3 reactions and 3 genes.
The model file names no subsystems; reactions are grouped by the subsystem or pathway that their identifiers have in BiGG, VMH, KEGG or MetaCyc, so a group may be only a fragment of its pathway.

1. Nicotinate-mononucleotide adenylyltransferase, EC 6.3.5.1
   ATP + Deamino-NAD+ + L-Glutamine + H2O => AMP + L-Glutamate + H+ + NAD+ + Diphosphate  (cytosol)
   Genes: WP_068539589.1 or WP_068539750.1

2. Nicotinamide ribonucleotide phosphohydrolase, EC 3.1.3.5
   H2O + NMN => Phosphate + N Ribosylnicotinamide C11H15N2O5  (cytosol)

3. Purine nucleoside phosphorylase, EC 2.4.2.1
   Phosphate + N Ribosylnicotinamide C11H15N2O5 <=> H+ + Nicotinamide + Alpha-D-Ribose 1-phosphate  (cytosol)
   Genes: WP_068540246.1

Genes: WP_068539589.1, WP_068539750.1, WP_068540246.1

Subsystem: NAD Metabolism